RNA degradation - Lactococcus lactis subsp. cremoris UC509.9
KEGG pathway lli03018
Organism: Lactococcus lactis subsp. cremoris UC509.9 (Prokaryotes > Bacteria > Bacilli > Lactococcus)
Projected from a reference pathway through KEGG orthologs, so not all of it need apply to this organism.
Class: Genetic Information Processing > Folding, sorting and degradation

The correct processing, quality control and turnover of cellular RNA molecules are critical to many aspects in the expression of genetic information. In eukaryotes, two major pathways of mRNA decay exist and both pathways are initiated by poly(A) shortening of the mRNA. In the 5' to 3' pathway, this is followed by decapping which then permits the 5' to 3' exonucleolytic degradation of transcripts. In the 3' to 5' pathway, the exosome, a large multisubunit complex, plays a key role. The exosome exists in archaeal cells, too. In bacteria, endoribonuclease E, a key enzyme involved in RNA decay and processing, organizes a protein complex called degradosome. RNase E or R interacts with the phosphate-dependent exoribonuclease polynucleotide phosphorylase, DEAD-box helicases, and additional factors in the RNA-degrading complex.

Genes:
- nudH (uc509_0566): Bis(5-nucleosyl)-tetraphosphatase (asymmetrical) [K08311; EC 3.6.1.-]
- eno (uc509_0278): Enolase (phosphopyruvate hydratase) [K01689; EC 4.2.1.11]
- eno (uc509_0652): Enolase (phosphopyruvate hydratase) [K01689; EC 4.2.1.11]
- pnpA (uc509_1813): polynucleotide phosphorylase/polyadenylase [K00962; EC 2.7.7.8]
- vacB2 (uc509_0981): Exoribonuclease R, VacB family [K12573; EC 3.1.13.1]
- vacB2 (uc509_1208): putative exoribonuclease R [K12573; EC 3.1.13.1]
- rheA (uc509_0369): ATP-dependent RNA helicase, DEAD/DEAH box family [K05592; EC 5.6.2.7]
- recQ (uc509_1762): ATP-dependent DNA helicase RecQ [K03654; EC 5.6.2.4]
- uc509_1874: 2,3-cyclic-nucleotide 2-phosphodiesterase [K18682; EC 3.1.-.-]
- uc509_0298: mRNA degradation ribonuclease, metallo-beta-lactamase superfamily [K12574; EC 3.1.-.-]
- uc509_1564: mRNA degradation ribonuclease, metallo-beta-lactamase superfamily [K12574; EC 3.1.-.-]
- pfk (uc509_1348): 6-phosphofructokinase [K00850; EC 2.7.1.11]
- dnaK (uc509_0996): molecular chaperone DnaK [K04043]
- groEL (uc509_0417): 60 kDa chaperonin GroEL [K04077; EC 5.6.1.7]
